Glutamate metabolism in Vibrio parahaemolyticus SNUVpS 1
Subsystem of AGORA2 Vibrio parahaemolyticus SNUVpS 1, a genome-scale metabolic model of Vibrio parahaemolyticus SNUVpS 1, version 2.01. It holds 13 reactions and 25 genes.

1. D-Glutamate hydro-lyase (cyclizing) (GLUHL)
   D-Glutamate <=> 5-Oxo-D-proline + H2O  (cytosol)
   Genes: C748_RS0122795

2. glutamate racemase (GLUR), EC 5.1.1.3
   D-Glutamate <=> L-glutamate  (cytosol)
   Genes: 1234128.4.4320.peg

3. 4-aminobutyrate transaminase (ABTAr), EC 2.6.1.19
   4-Aminobutanoate + 2-Oxoglutarate <=> L-glutamate + Succinic semialdehyde  (cytosol)
   Genes: C748_RS0116925 or C748_RS0104025

4. L-Alanine Transaminase (ALATA_L), EC 2.6.1.2
   2-Oxoglutarate + L-alanine <=> L-glutamate + Pyruvate  (cytosol)
   Genes: 1234128.4.2979.peg

5. ATP:L-glutamate 1-phosphotransferase (G1PT)
   ATP + L-glutamate + H+ <=> ADP + L-Glutamyl 1-phosphate  (cytosol)
   Genes: WP_005482432.1 or C748_RS0119300

6. Glutamine Synthetase (GLNS), EC 6.3.1.2
   ATP + L-glutamate + Ammonium => ADP + L-glutamine + H+ + phosphate  (cytosol)
   Genes: 1234128.4.3684_18.peg

7. glutaminase (GLUN), EC 1.4.1.13, 1.4.7.1, 3.5.1.2, 3.5.1.38, 4.3.3.6, 6.3.4.2, 6.3.5.2, 6.3.5.4, 6.3.5.5
   L-glutamine + H2O => L-glutamate + Ammonium  (cytosol)
   Genes: 1234128.4.3810.peg

8. Glutamate Decarboxylase (GLUDC), EC 4.1.1.15
   L-glutamate + H+ => 4-Aminobutanoate + CO2  (cytosol)
   Genes: WP_005495590.1 or C748_RS0114620 or WP_031858758.1

9. glutamate dehydrogenase (NAD) (GLUDxi), EC 1.4.1.4
   L-glutamate + H2O + NAD+ => 2-Oxoglutarate + H+ + NADH + Ammonium  (cytosol)
   Genes: 1234128.4.2747_7.peg

10. L-Glutamate:NADP+ oxidoreductase (transaminating) (GLUOX), EC 1.4.1.13
   2 L-glutamate + NADP+ <=> 2-Oxoglutarate + L-glutamine + H+ + NADPH  (cytosol)
   Genes: (C748_RS0104990 or C748_RS0119695 or C748_RS0101655 or C748_RS0119705) and (C748_RS0119700 or C748_RS0119710)

11. glutamate synthase (NADH2) (GLUSx), EC 1.4.1.13
   2-Oxoglutarate + L-glutamine + H+ + NADH => 2 L-glutamate + NAD+  (cytosol)
   Genes: 1234128.4.3911_1.peg or 1234128.4.3912_2.peg or 1234128.4.3913_1.peg or 1234128.4.3914_2.peg or 1234128.4.993_1.peg

12. 1-pyrroline-5-carboxylate dehydrogenase (P5CD), EC 1.5.1.12
   1-Pyrroline-5-carboxylate + 2 H2O + NAD+ => L-glutamate + H+ + NADH  (cytosol)
   Genes: C748_RS0100820

13. 1-pyrroline-5-carboxylate dehydrogenase (PUTA3), EC 1.5.1.12
   L-Glutamate 5-semialdehyde + H2O + NAD+ => L-glutamate + 2 H+ + NADH  (cytosol)
   Genes: C748_RS0100820

Genes: C748_RS0116925, C748_RS0104025, 1234128.4.2979.peg, WP_005482432.1, C748_RS0119300, 1234128.4.3684_18.peg, WP_005495590.1, C748_RS0114620, WP_031858758.1, 1234128.4.2747_7.peg, C748_RS0122795, 1234128.4.3810.peg, C748_RS0104990, C748_RS0119695, C748_RS0101655, C748_RS0119705, C748_RS0119700, C748_RS0119710, 1234128.4.4320.peg, 1234128.4.3911_1.peg, 1234128.4.3912_2.peg, 1234128.4.3913_1.peg, 1234128.4.3914_2.peg, 1234128.4.993_1.peg, C748_RS0100820